Phospholipid Biosynthesis CL(14:0/16:0/16:1(9Z)/14:0) (SMP0587178, PW623661)

Organism: Campylobacter hyointestinalis subsp. hyointestinalis LMG 9260
Category: Metabolite Pathway / Metabolic
Propagated by homology from SMP0001052

Description:
Phospholipids are membrane components in E. coli. The major phospholipids of E. coli are phosphatidylethanolamine, phosphatidylglycerol, and cardiolipin. All phospholipids contain sn-glycerol-3-phosphate esterified with fatty acids at the sn-1 and sn-2 positions. The reaction starts from a glycerone phosphate (dihydroxyacetone phosphate) produced in glycolysis. The glycerone phosphate is transformed into an sn-glycerol 3-phosphate (glycerol 3 phosphate) by NADPH-driven glycerol-3-phosphate dehydrogenase. sn-Glycerol 3-phosphate is transformed to a 1-acyl-sn-glycerol 3-phosphate (lysophosphatidic acid). This can be achieved by an sn-glycerol-3-phosphate acyltransferase that interacts either with a long-chain acyl-CoA or with an acyl-[acp]. The 1-acyl-sn-glycerol 3-phosphate is transformed into a 1,2-diacyl-sn-glycerol 3-phosphate (phosphatidic acid) through a 1-acylglycerol-3-phosphate O-acyltransferase. This compound is then converted into a CPD-diacylglycerol through a CTP phosphatidate cytididyltransferase. CPD-diacylglycerol can be transformed either into an L-1-phosphatidylserine or an L-1-phosphatidylglycerol-phosphate through a phosphatidylserine synthase or a phosphatidylglycerophosphate synthase, respectively. The L-1-phosphatidylserine transforms into L-1-phosphatidylethanolamine through a phosphatidylserine decarboxylase. On the other hand, L-1-phosphatidylglycerol-phosphate gets transformed into an L-1-phosphatidyl-glycerol through a phosphatidylglycerophosphatase. These 2 products combine to produce a cardiolipin and an ethanolamine. The L-1 phosphatidyl-glycerol can also interact with cardiolipin synthase resulting in a glycerol and a cardiolipin.

Proteins:
ATP synthase subunit alpha; Pyruvate dehydrogenase

Genes in the diagram:
atpA

Metabolites:
acyl-[acp] ; a holo-[acyl-carrier protein]; Carbon dioxide; CDP-DG(14:0/16:0); CDP-DG(16:1(9Z)/14:0); CL(14:0/16:0/16:1(9Z)/14:0); Coenzyme A; Cytidine monophosphate; Cytidine triphosphate; Dihydroxyacetone phosphate; Ethanolamine; Glycerol; Glycerol 3-phosphate; Hydrogen Ion; L-Serine; LysoPA(14:0/0:0); NADP; NADPH; PA(14:0/16:0); PE(14:0/16:0); PG(14:0/16:0); PG(16:1(9Z)/14:0); PGP(16:1(9Z)/14:0); Phosphate; PS(14:0/16:0); Pyrophosphate; Tetradecanoyl-CoA ; Water